One subsystem of The Consensus Genome-Scale Metabolic Model of Yeast (hongzhonglu/digital_cell_course), a genome-scale metabolic model of Saccharomyces cerevisiae S288C: 40 reactions and 3 genes.

1. diglyceride (1-16:0, 2-16:1) transport, ER membrane-Golgi membrane
   diglyceride (1-16:0, 2-16:1) [endoplasmic reticulum membrane] <-> diglyceride (1-16:0, 2-16:1) [Golgi membrane]

2. diglyceride (1-16:1, 2-16:1) transport, ER membrane-Golgi membrane
   diglyceride (1-16:1, 2-16:1) [endoplasmic reticulum membrane] <-> diglyceride (1-16:1, 2-16:1) [Golgi membrane]

3. diglyceride (1-18:0, 2-16:1) transport, ER membrane-Golgi membrane
   diglyceride (1-18:0, 2-16:1) [endoplasmic reticulum membrane] <-> diglyceride (1-18:0, 2-16:1) [Golgi membrane]

4. diglyceride (1-18:1, 2-16:1) transport, ER membrane-Golgi membrane
   diglyceride (1-18:1, 2-16:1) [endoplasmic reticulum membrane] <-> diglyceride (1-18:1, 2-16:1) [Golgi membrane]

5. diglyceride (1-16:0, 2-18:1) transport, ER membrane-Golgi membrane
   diglyceride (1-16:0, 2-18:1) [endoplasmic reticulum membrane] <-> diglyceride (1-16:0, 2-18:1) [Golgi membrane]

6. diglyceride (1-16:1, 2-18:1) transport, ER membrane-Golgi membrane
   diglyceride (1-16:1, 2-18:1) [endoplasmic reticulum membrane] <-> diglyceride (1-16:1, 2-18:1) [Golgi membrane]

7. diglyceride (1-18:0, 2-18:1) transport, ER membrane-Golgi membrane
   diglyceride (1-18:0, 2-18:1) [endoplasmic reticulum membrane] <-> diglyceride (1-18:0, 2-18:1) [Golgi membrane]

8. diglyceride (1-18:1, 2-18:1) transport, ER membrane-Golgi membrane
   diglyceride (1-18:1, 2-18:1) [endoplasmic reticulum membrane] <-> diglyceride (1-18:1, 2-18:1) [Golgi membrane]

9. phosphatidate (1-16:0, 2-16:1) transport, ER membrane-Golgi membrane
   phosphatidate (1-16:0, 2-16:1) [endoplasmic reticulum membrane] <-> phosphatidate (1-16:0, 2-16:1) [Golgi membrane]

10. phosphatidate (1-16:1, 2-16:1) transport, ER membrane-Golgi membrane
   phosphatidate (1-16:1, 2-16:1) [endoplasmic reticulum membrane] <-> phosphatidate (1-16:1, 2-16:1) [Golgi membrane]

11. phosphatidate (1-18:0, 2-16:1) transport, ER membrane-Golgi membrane
   phosphatidate (1-18:0, 2-16:1) [endoplasmic reticulum membrane] <-> phosphatidate (1-18:0, 2-16:1) [Golgi membrane]

12. phosphatidate (1-18:1, 2-16:1) transport, ER membrane-Golgi membrane
   phosphatidate (1-18:1, 2-16:1) [endoplasmic reticulum membrane] <-> phosphatidate (1-18:1, 2-16:1) [Golgi membrane]

13. phosphatidate (1-16:0, 2-18:1) transport, ER membrane-Golgi membrane
   phosphatidate (1-16:0, 2-18:1) [endoplasmic reticulum membrane] <-> phosphatidate (1-16:0, 2-18:1) [Golgi membrane]

14. phosphatidate (1-16:1, 2-18:1) transport, ER membrane-Golgi membrane
   phosphatidate (1-16:1, 2-18:1) [endoplasmic reticulum membrane] <-> phosphatidate (1-16:1, 2-18:1) [Golgi membrane]

15. phosphatidate (1-18:0, 2-18:1) transport, ER membrane-Golgi membrane
   phosphatidate (1-18:0, 2-18:1) [endoplasmic reticulum membrane] <-> phosphatidate (1-18:0, 2-18:1) [Golgi membrane]

16. phosphatidate (1-18:1, 2-18:1) transport, ER membrane-Golgi membrane
   phosphatidate (1-18:1, 2-18:1) [endoplasmic reticulum membrane] <-> phosphatidate (1-18:1, 2-18:1) [Golgi membrane]

17. 1-phosphatidyl-1D-myo-inositol (1-16:0, 2-16:1) transport, ER membrane-Golgi membrane
   1-phosphatidyl-1D-myo-inositol (1-16:0, 2-16:1) [endoplasmic reticulum membrane] <-> 1-phosphatidyl-1D-myo-inositol (1-16:0, 2-16:1) [Golgi membrane]

18. 1-phosphatidyl-1D-myo-inositol (1-16:1, 2-16:1) transport, ER membrane-Golgi membrane
   1-phosphatidyl-1D-myo-inositol (1-16:1, 2-16:1) [endoplasmic reticulum membrane] <-> 1-phosphatidyl-1D-myo-inositol (1-16:1, 2-16:1) [Golgi membrane]

19. 1-phosphatidyl-1D-myo-inositol (1-18:0, 2-16:1) transport, ER membrane-Golgi membrane
   1-phosphatidyl-1D-myo-inositol (1-18:0, 2-16:1) [endoplasmic reticulum membrane] <-> 1-phosphatidyl-1D-myo-inositol (1-18:0, 2-16:1) [Golgi membrane]

20. 1-phosphatidyl-1D-myo-inositol (1-18:1, 2-16:1) transport, ER membrane-Golgi membrane
   1-phosphatidyl-1D-myo-inositol (1-18:1, 2-16:1) [endoplasmic reticulum membrane] <-> 1-phosphatidyl-1D-myo-inositol (1-18:1, 2-16:1) [Golgi membrane]

21. 1-phosphatidyl-1D-myo-inositol (1-16:0, 2-18:1) transport, ER membrane-Golgi membrane
   1-phosphatidyl-1D-myo-inositol (1-16:0, 2-18:1) [endoplasmic reticulum membrane] <-> 1-phosphatidyl-1D-myo-inositol (1-16:0, 2-18:1) [Golgi membrane]

22. 1-phosphatidyl-1D-myo-inositol (1-16:1, 2-18:1) transport, ER membrane-Golgi membrane
   1-phosphatidyl-1D-myo-inositol (1-16:1, 2-18:1) [endoplasmic reticulum membrane] <-> 1-phosphatidyl-1D-myo-inositol (1-16:1, 2-18:1) [Golgi membrane]

23. 1-phosphatidyl-1D-myo-inositol (1-18:0, 2-18:1) transport, ER membrane-Golgi membrane
   1-phosphatidyl-1D-myo-inositol (1-18:0, 2-18:1) [endoplasmic reticulum membrane] <-> 1-phosphatidyl-1D-myo-inositol (1-18:0, 2-18:1) [Golgi membrane]

24. 1-phosphatidyl-1D-myo-inositol (1-18:1, 2-18:1) transport, ER membrane-Golgi membrane
   1-phosphatidyl-1D-myo-inositol (1-18:1, 2-18:1) [endoplasmic reticulum membrane] <-> 1-phosphatidyl-1D-myo-inositol (1-18:1, 2-18:1) [Golgi membrane]

25. phosphatidyl-L-serine (1-16:0, 2-16:1) transport, ER membrane-Golgi membrane
   phosphatidyl-L-serine (1-16:0, 2-16:1) [endoplasmic reticulum membrane] <-> phosphatidyl-L-serine (1-16:0, 2-16:1) [Golgi membrane]
   Genes: NEO1 or DNF3

26. phosphatidyl-L-serine (1-16:1, 2-16:1) transport, ER membrane-Golgi membrane
   phosphatidyl-L-serine (1-16:1, 2-16:1) [endoplasmic reticulum membrane] <-> phosphatidyl-L-serine (1-16:1, 2-16:1) [Golgi membrane]
   Genes: NEO1 or DNF3

27. phosphatidyl-L-serine (1-18:0, 2-16:1) transport, ER membrane-Golgi membrane
   phosphatidyl-L-serine (1-18:0, 2-16:1) [endoplasmic reticulum membrane] <-> phosphatidyl-L-serine (1-18:0, 2-16:1) [Golgi membrane]
   Genes: NEO1 or DNF3

28. phosphatidyl-L-serine (1-18:1, 2-16:1) transport, ER membrane-Golgi membrane
   phosphatidyl-L-serine (1-18:1, 2-16:1) [endoplasmic reticulum membrane] <-> phosphatidyl-L-serine (1-18:1, 2-16:1) [Golgi membrane]
   Genes: NEO1 or DNF3

29. phosphatidyl-L-serine (1-16:0, 2-18:1) transport, ER membrane-Golgi membrane
   phosphatidyl-L-serine (1-16:0, 2-18:1) [endoplasmic reticulum membrane] <-> phosphatidyl-L-serine (1-16:0, 2-18:1) [Golgi membrane]
   Genes: NEO1 or DNF3

30. phosphatidyl-L-serine (1-16:1, 2-18:1) transport, ER membrane-Golgi membrane
   phosphatidyl-L-serine (1-16:1, 2-18:1) [endoplasmic reticulum membrane] <-> phosphatidyl-L-serine (1-16:1, 2-18:1) [Golgi membrane]
   Genes: NEO1 or DNF3

31. phosphatidyl-L-serine (1-18:0, 2-18:1) transport, ER membrane-Golgi membrane
   phosphatidyl-L-serine (1-18:0, 2-18:1) [endoplasmic reticulum membrane] <-> phosphatidyl-L-serine (1-18:0, 2-18:1) [Golgi membrane]
   Genes: NEO1 or DNF3

32. phosphatidyl-L-serine (1-18:1, 2-18:1) transport, ER membrane-Golgi membrane
   phosphatidyl-L-serine (1-18:1, 2-18:1) [endoplasmic reticulum membrane] <-> phosphatidyl-L-serine (1-18:1, 2-18:1) [Golgi membrane]
   Genes: NEO1 or DNF3

33. phosphatidylethanolamine (1-16:0, 2-16:1) transport, Golgi membrane-ER membrane
   phosphatidylethanolamine (1-16:0, 2-16:1) [Golgi membrane] <-> phosphatidylethanolamine (1-16:0, 2-16:1) [endoplasmic reticulum membrane]
   Genes: DRS2

34. phosphatidylethanolamine (1-16:1, 2-16:1) transport, Golgi membrane-ER membrane
   phosphatidylethanolamine (1-16:1, 2-16:1) [Golgi membrane] <-> phosphatidylethanolamine (1-16:1, 2-16:1) [endoplasmic reticulum membrane]
   Genes: DRS2

35. phosphatidylethanolamine (1-18:0, 2-16:1) transport, Golgi membrane-ER membrane
   phosphatidylethanolamine (1-18:0, 2-16:1) [Golgi membrane] <-> phosphatidylethanolamine (1-18:0, 2-16:1) [endoplasmic reticulum membrane]
   Genes: DRS2

36. phosphatidylethanolamine (1-18:1, 2-16:1) transport, Golgi membrane-ER membrane
   phosphatidylethanolamine (1-18:1, 2-16:1) [Golgi membrane] <-> phosphatidylethanolamine (1-18:1, 2-16:1) [endoplasmic reticulum membrane]
   Genes: DRS2

37. phosphatidylethanolamine (1-16:0, 2-18:1) transport, Golgi membrane-ER membrane
   phosphatidylethanolamine (1-16:0, 2-18:1) [Golgi membrane] <-> phosphatidylethanolamine (1-16:0, 2-18:1) [endoplasmic reticulum membrane]
   Genes: DRS2

38. phosphatidylethanolamine (1-16:1, 2-18:1) transport, Golgi membrane-ER membrane
   phosphatidylethanolamine (1-16:1, 2-18:1) [Golgi membrane] <-> phosphatidylethanolamine (1-16:1, 2-18:1) [endoplasmic reticulum membrane]
   Genes: DRS2

39. phosphatidylethanolamine (1-18:0, 2-18:1) transport, Golgi membrane-ER membrane
   phosphatidylethanolamine (1-18:0, 2-18:1) [Golgi membrane] <-> phosphatidylethanolamine (1-18:0, 2-18:1) [endoplasmic reticulum membrane]
   Genes: DRS2

40. phosphatidylethanolamine (1-18:1, 2-18:1) transport, Golgi membrane-ER membrane
   phosphatidylethanolamine (1-18:1, 2-18:1) [Golgi membrane] <-> phosphatidylethanolamine (1-18:1, 2-18:1) [endoplasmic reticulum membrane]
   Genes: DRS2

Subsystem: Transport [erm, gm]